phosphate acquisition in an organism or community that the file does not name
Subsystem of R_gnavus (DriesClose/Validation-PaRMMoSaHN), a genome-scale metabolic model of an organism or community that the file does not name. It holds 5 reactions and 1 gene.

reaction | equation | compartment | EC | gene rule | PMID
NADP+ 2'-phosphohydrolase | H2O + NADP → Phosphate + NAD | cytosol | 3.1.3.2 | BPNJPA_07050 | -
Riboflavin-5-phosphate phosphohydrolase (acid optimum) | H2O + FMN → Phosphate + Riboflavin | cytosol | 3.1.3.2 | BPNJPA_07050 | -
Glycerone phosphate phosphohydrolase (alkaline optimum) | H2O + Glycerone-phosphate → Phosphate + Glycerone | cytosol | 3.1.3.2 | BPNJPA_07050 | -
thiamin monophosphate phosphohydrolase | H2O + Thiamine phosphate → Phosphate + Thiamin | cytosol | 3.1.3.2 | BPNJPA_07050 | -
4-Nitrophenyl phosphate phosphohydrolase | H2O + 4-Nitrophenyl phosphate → Phosphate + PNP | cytosol | 3.1.3.2 | BPNJPA_07050 | -